Lactobacillus plantarum strain SF15C (Tjmoutinho/Lactobacillus): Drug metabolism - cytochrome P450
Organism: Lactiplantibacillus plantarum
3 reactions and 5 genes.
The model file names no subsystems; reactions are grouped by the subsystem or pathway that their identifiers have in BiGG, VMH, KEGG or MetaCyc, so a group may be only a fragment of its pathway.

- NAD + 4-Hydroxy-5-phenyltetrahydro-1,3-oxazin-2-one ⇌ NADH + H+ + 5-Phenyl-1,3-oxazinane-2,4-dione in the cytosol. 4-hydroxy-5-phenyltetrahydro-1,3-oxazin-2-one:NAD+ oxidoreductase (EC 1.1.1.1), encoded by 1590_._595_._peg_._1492 or 1590_._595_._peg_._1931 or 1590_._595_._peg_._2313 or 1590_._595_._peg_._3173 or 1590_._595_._peg_._985.
- NADH + H+ + Aldophosphamide ⇌ NAD + Alcophosphamide in the cytosol. alcophosphamide:NAD+ oxidoreductase (EC 1.1.1.1), encoded by 1590_._595_._peg_._1492 or 1590_._595_._peg_._1931 or 1590_._595_._peg_._2313 or 1590_._595_._peg_._3173 or 1590_._595_._peg_._985.
- NAD + 2-Phenyl-1,3-propanediol monocarbamate ⇌ NADH + H+ + 3-Carbamoyl-2-phenylpropionaldehyde in the cytosol. 2-phenyl-1,3-propanediol monocarbamate:NAD+ oxidoreductase (EC 1.1.1.1), encoded by 1590_._595_._peg_._1492 or 1590_._595_._peg_._1931 or 1590_._595_._peg_._2313 or 1590_._595_._peg_._3173 or 1590_._595_._peg_._985.